Cardiolipin Biosynthesis CL(14:1(11Z)/14:1(11Z)/15:1(11Z)/25:1(9Z)) (PW009374)

Organism: Saccharomyces cerevisiae S288C
Source: YMDB

Proteins
Probable 1-acyl-sn-glycerol-3-phosphate acyltransferase (SLC1, YDL052C, P33333); Glycerol-3-phosphate O-acyltransferase 1 (GPT1, YBL011W, P32784); Glycerol-3-phosphate O-acyltransferase 2 (GPT2, YKR067W, P36148); Lysophospholipid acyltransferase (ALE1, YOR175C, Q08548); CDP-diacylglycerol--glycerol-3-phosphate 3-phosphatidyltransferase (PGS1, YCL004W, P25578); Phosphatidate cytidylyltransferase (CDS1, YBR029C, P38221); Cardiolipin synthase (CRD1, YDL142C, Q07560); Lipase 5 (TGL5, YOR081C, Q12043); Lipase 4 (TGL4, YKR089C, P36165); Phosphatidylglycerophosphatase GEP4, mitochondrial (GEP4, YHR100C, P38812); Taz1p (N1NWI7); Cld1p (N1P9W4); Mitochondrial distribution and morphology protein 35 (MDM35, YKL053C-A, O60200); Mitochondrial distribution and morphology protein 10 (MDM10, YAL010C, P18409); Maintenance of mitochondrial morphology protein 1 (MMM1, YLL006W, P41800); Mitochondrial distribution and morphology protein 34 (MDM34, YGL219C, P53083); Phosphatidate cytidylyltransferase, mitochondrial (TAM41, YGR046W, P53230); Protein UPS1, mitochondrial (UPS1, YLR193C, Q05776); Lysophosphatidic acid:oleoyl-CoA acyltransferase 1 (LOA1, YPR139C, Q06508); Mitochondrial distribution and morphology protein 12 (MDM12, YOL009C, Q92328)

Metabolites
Coenzyme A; Glycerol 3-phosphate; Pyrophosphate; LPA(16:0/0:0); Cytidine triphosphate; Palmityl-CoA; Dihydroxyacetone phosphate; Cytidine monophosphate; NADPH; NADP; hexadec-2-enoyl-CoA; palmitoyl-CoA; hydron; water; phosphate; PA(16:0/16:1(9Z)); CL(14:1(11Z)/14:1(11Z)/15:1(11Z)/25:1(9Z)); 1-MLCL(0:0/16:0/16:0/16:0); 2-MLCL(16:0/16:0/16:0/0:0); CDP-DG(14:1(11Z)/14:1(11Z)); CDP-DG(15:1(11Z)/25:1(9Z)); PA(14:1(11Z)/14:1(11Z)); PGP(16:0/16:0); PG(16:0/16:0); Glycerone phosphate

Reactions of these enzymes among the pathway's metabolites
1. PA(14:1(11Z)/14:1(11Z)) + Hydrogen Ion + Cytidine triphosphate => Pyrophosphate + CDP-DG(14:1(11Z)/14:1(11Z)); enzyme: Phosphatidate cytidylyltransferase (CDS1), Phosphatidate cytidylyltransferase, mitochondrial (TAM41)
2. CDP-DG(14:1(11Z)/14:1(11Z)) + Glycerol 3-phosphate => PGP(16:0/16:0) + Hydrogen Ion + Cytidine monophosphate; enzyme: CDP-diacylglycerol--glycerol-3-phosphate 3-phosphatidyltransferase (PGS1)
3. PGP(16:0/16:0) + water => phosphate + PG(16:0/16:0); enzyme: Phosphatidylglycerophosphatase GEP4, mitochondrial (GEP4)
4. PG(16:0/16:0) + CDP-DG(15:1(11Z)/25:1(9Z)) => Cytidine monophosphate + Hydrogen Ion + CL(14:1(11Z)/14:1(11Z)/15:1(11Z)/25:1(9Z)); enzyme: Cardiolipin synthase (CRD1)
5. CL(14:1(11Z)/14:1(11Z)/15:1(11Z)/25:1(9Z)) => 1-MLCL(0:0/16:0/16:0/16:0); enzyme: Cld1p (N1P9W4)
6. 2-MLCL(16:0/16:0/16:0/0:0) => CL(14:1(11Z)/14:1(11Z)/15:1(11Z)/25:1(9Z)); enzyme: Taz1p (N1NWI7)